Organism: Homo sapiens
Category: Metabolic

Description
A triglyceride (TG, triacylglycerol, TAG, or triacylglyceride) is an ester derived from glycerol and three fatty acids. Triglycerides are the main constituents of body fat in humans and other animals, as well as vegetable fat. They are also present in the blood to enable the bidirectional transference of adipose fat and blood glucose from the liver, and are a major component of human skin oils. (Wikipedia) De novo biosynthesis of triglycerides is also known as the phosphatidic acid pathway, and it is mainly associated with the liver and adipose tissue. All membrane-localized enzymes are coloured dark green in the image. First, dihydroxyacetone phosphate (or glycerone phosphate) from glycolysis is used by the cytosolic enzyme glycerol-3-phosphate dehydrogenase [NAD(+)] to synthesize sn-glycerol 3-phosphate. Second, the mitochondrial outer membrane enzyme glycerol-3-phosphate acyltransferase esterifies an acyl-group to the sn-1 position of sn-glycerol 3-phosphate to form 1-acyl-sn-glycerol 3-phosphate (lysophosphatidic acid or LPA). The next three steps are localized to the endoplasmic reticulum membrane. The enzyme 1-acyl-sn-glycerol-3-phosphate acyltransferase converts LPA into phosphatidic acid (1,2-diacyl-sn-glycerol 3-phosphate) by esterifying an acyl-group to the sn-2 position of the glycerol backbone. Next, magnesium-dependent phosphatidate phosphatase catalyzes the conversion of phosphatidic acid into diacylglycerol. Last, the enzyme diacylglycerol O-acyltransferase synthesizes triacylglycerol from diacylglycerol and a fatty acyl-CoA.

Proteins
Glycerol-3-phosphate acyltransferase 1, mitochondrial (GPAM, Q9HCL2); Glycerol-3-phosphate dehydrogenase [NAD(+)], cytoplasmic (GPD1, P21695); 1-acyl-sn-glycerol-3-phosphate acyltransferase alpha (AGPAT1, Q99943); Diacylglycerol O-acyltransferase 1 (DGAT1, O75907); Phosphatidate phosphatase LPIN1 (LPIN1, Q14693)

Metabolites
Anteisotridecanoyl-CoA; Coenzyme A; DG(i-24:0/a-13:0/0:0); Dihydroxyacetone phosphate; Glycerol 3-phosphate; Heptadecanoyl-CoA; Hydrogen Ion; Isotetracosanoyl-CoA; LPA(i-24:0/0:0); NAD; NADH; PA(i-24:0/a-13:0); Phosphate; TG(i-24:0/a-13:0/17:0); Water

Reactions and transport
1. NADH + Dihydroxyacetone phosphate + Hydrogen Ion => NAD + Glycerol 3-phosphate; enzyme: Glycerol-3-phosphate dehydrogenase [NAD(+)], cytoplasmic (GPD1)
2. Isotetracosanoyl-CoA + Glycerol 3-phosphate => Coenzyme A + LPA(i-24:0/0:0); enzyme: Glycerol-3-phosphate acyltransferase 1, mitochondrial (GPAM)
3. Anteisotridecanoyl-CoA + LPA(i-24:0/0:0) => Coenzyme A + PA(i-24:0/a-13:0); enzyme: 1-acyl-sn-glycerol-3-phosphate acyltransferase alpha (AGPAT1)
4. Water + PA(i-24:0/a-13:0) => DG(i-24:0/a-13:0/0:0) + Phosphate; enzyme: Phosphatidate phosphatase LPIN1 (LPIN1)
5. Heptadecanoyl-CoA + DG(i-24:0/a-13:0/0:0) => Coenzyme A + TG(i-24:0/a-13:0/17:0); enzyme: Diacylglycerol O-acyltransferase 1 (DGAT1)

Linked pathways
Glycolysis via Dihydroxyacetone phosphate

References
PMID 18238778, PMID 21873652, PMID 16214399, PMID 8944226, PMID 24549054, PMID 7772607, PMID 14702039, PMID 17974005

Pathway: De Novo Triacylglycerol Biosynthesis TG(i-24:0/a-13:0/17:0) (SMP0042833, PW043737)